m2GEM (ssbio/Alveolar-Macrophage): Cysteine and methionine metabolism
Organism: Homo sapiens
27 reactions and 34 genes.

1. S-Adenosyl-L-homocysteine hydrolase, EC 3.3.1.1
   H2O + SAH → adenosine + homocysteine  (cytosol)
   Genes: AHCY or AHCYL2
   Evidence: PMID 8093102

2. 5-methyltetrahydrofolate:L-homocysteine S-methyltransferase, EC 2.1.1.13
   5-methyl-THF + homocysteine → H+ + methionine + THF  (cytosol)
   Genes: MTR
   Evidence: PMID 7961628, 9013615

3. ATP:L-methionine S-adenosyltransferase, EC 2.5.1.6
   ATP + H2O + methionine → Pi + PPi + SAM  (cytosol)
   Genes: MAT2B or MAT1A or MAT2A
   Evidence: PMID 7213623

4. MAR03919, EC 3.5.1.14
   H2O + N-acetylmethionine ⇌ acetate + methionine  (cytosol)
   Genes: ACY1
   Evidence: PMID 9518469

5. L-Methionine:oxygen oxidoreductase (deaminating), EC 1.4.3.2
   H2O + methionine + O2 → 4-methylthio-2-oxobutanoic acid + H+ + H2O2 + NH3  (cytosol)
   Genes: IL4I1

6. MAR05391, EC 2.6.1.5
   4-methylthio-2-oxobutanoic acid + glutamate → AKG + methionine  (cytosol)
   Genes: TAT

7. L-Cysteine:2-oxoglutarate aminotransferase, EC 2.6.1.1, 2.6.1.3
   AKG + cysteine ⇌ glutamate + mercaptopyruvate  (cytosol)
   Genes: GOT1 or GOT2
   Evidence: PMID 7426616, 7719646

8. L-cysteate:2-oxoglutarate aminotransferase, EC 2.6.1.1, 2.6.1.3
   3-sulfopyruvate + glutamate ⇌ AKG + L-cysteate  (cytosol)
   Genes: GOT1 or GOT2

9. 3-mercaptopyruvate:sulfide sulfurtransferase, EC 2.8.1.2
   H+ + mercaptopyruvate + sulfite → H2S2O3 + pyruvate  (cytosol)
   Genes: MPST or TST
   Evidence: PMID 1953758, 851908

10. 3-mercaptopyruvate:sulfide sulfurtransferase, EC 2.8.1.2
   mercaptopyruvate + sulfite → pyruvate + thiosulfate  (cytosol)
   Genes: MPST or TST

11. MAR06518, EC 2.8.1.2
   hydrogen-cyanide + mercaptopyruvate → H+ + pyruvate + thiocyanate  (cytosol)
   Genes: MPST or TST

12. 3-Mercaptolactate:NAD+ oxidoreductase, EC 1.1.1.27
   3-mercaptolactate + NAD+ ⇌ H+ + mercaptopyruvate + NADH  (cytosol)
   Genes: LDHB or LDHC or LDHAL6A or LDHAL6B

13. MAR03920, EC 3.1.1.2
   H2O + homocysteine-thiolactone ⇌ H+ + homocysteine  (cytosol)
   Genes: PON1 or PON3 or PON2
   Evidence: PMID 12234471, 11226414

14. L-cystathionine cysteine-lyase (deaminating, EC 4.4.1.1
   H2O + L-cystathionine → 2-oxobutyrate + cysteine + H+ + NH3  (cytosol)
   Genes: CTH
   Evidence: PMID 10212249, 629532

15. MAR03995, EC 1.8.1.9
   cystine + H+ + NADPH ⇌ 2 cysteine + NADP+  (cytosol)
   Genes: ATG9B or TXNRD2 or TXNRD3 or TXNRD1
   Evidence: PMID 18042542

16. L-cysteine hydrogen-sulfide-lyase (deaminating, EC 4.4.1.1, 4.4.1.8
   cysteine + H2O → 2 H+ + H2S + NH3 + pyruvate  (cytosol)
   Genes: CTH
   Evidence: PMID 10212249, 629532

17. 5-methylthio-5-deoxy-D-ribose-1-phosphate ketol-isomerase, EC 5.3.1.23
   methylthioribose-1p → S-methyl-5-thio-D-ribulose-1-phosphate  (cytosol)
   Genes: MRI1

18. S-methyl-5-thio-D-ribulose-1-phosphate hydro-lyase, EC 4.2.1.109
   S-methyl-5-thio-D-ribulose-1-phosphate → 2,3-diketo-5-methylthiopentyl-1-phosphate + H2O  (cytosol)
   Genes: APIP

19. Acireductone Synthase, EC 3.1.3.77
   2,3-diketo-5-methylthiopentyl-1-phosphate + H2O → 1,2-dihydroxy-5-(methylthio)pent-1-en-3-one + Pi  (cytosol)
   Genes: ENOPH1
   Evidence: PMID 21749716

20. Acireductone Dixoygenase 1, EC 1.13.11.54
   1,2-dihydroxy-5-(methylthio)pent-1-en-3-one + O2 → 4-methylthio-2-oxobutanoic acid + formate + 2 H+  (cytosol)
   Genes: ADI1
   Evidence: PMID 21749716

21. MAR05418, EC 2.3.1.1
   CoA + H+ + N-acetylmethionine ⇌ acetyl-CoA + methionine  (mitochondria)
   Genes: NAGS
   Evidence: PMID 12594532, 12459178

22. MAR05419, EC 2.3.1.1
   CoA + H+ + N-acetyl-L-cysteine ⇌ acetyl-CoA + cysteine  (mitochondria)
   Genes: NAGS
   Evidence: PMID 8898873, 7126172

23. thiosulfate:cyanide sulfurtranserase, EC 2.8.1.1
   hydrogen-cyanide + thiosulfate ⇌ H+ + sulfite + thiocyanate  (mitochondria)
   Genes: MPST or TST
   Evidence: PMID 1953758, 9070219

24. Sulfite:oxygen oxidoreductase, EC 1.8.3.1
   H2O + O2 + sulfite → H2O2 + sulfate  (mitochondria)
   Genes: SUOX
   Evidence: PMID 12763039, 16475804, 17459792

25. (R)-2-hydroxyacid:NAD+ oxidoreductase, EC 1.1.1.37
   (S)-3-sulfolactate + NAD+ ⇌ 3-sulfopyruvate + H+ + NADH  (cytosol)
   Genes: MDH1 or MDH1B

26. (R)-2-hydroxyacid:NAD+ oxidoreductase, EC 1.1.1.37
   (S)-3-sulfolactate + NAD+ ⇌ 3-sulfopyruvate + H+ + NADH  (mitochondria)
   Genes: MDH2

27. L-cysteate:2-oxoglutarate aminotransferase, EC 2.6.1.1, 2.6.1.3
   3-sulfopyruvate + glutamate ⇌ AKG + L-cysteate  (mitochondria)
   Genes: GOT2